A KEGG organism pathway
Organism: Methylobacterium oryzae (Prokaryotes > Bacteria > Alphaproteobacteria > Methylobacterium)
Derived from the reference map by orthology, which does not show that the pathway is active here.

[Reaction sequence 1]
1. Pyruvate => (S)-2-Acetolactate. (S)-2-Acetolactate + CO2 <=> 2 Pyruvate (R00226, EC 2.2.1.6). Catalysed by acetolactate synthase I/II/III large subunit: MOC_1113, MOC_2515, MOC_2834, ilvB (MOC_5888); acetolactate synthase I/III small subunit: ilvN (MOC_5889).
2. (S)-2-Acetolactate <=> 3-Hydroxy-3-methyl-2-oxobutanoic acid (R05071, EC 1.1.1.86). Catalysed by ketol-acid reductoisomerase: ilvC (MOC_5894).
3. 3-Hydroxy-3-methyl-2-oxobutanoic acid => (R)-2,3-Dihydroxy-3-methylbutanoate. (R)-2,3-Dihydroxy-3-methylbutanoate + NADP+ <=> 3-Hydroxy-3-methyl-2-oxobutanoic acid + NADPH + H+ (R04440, EC 1.1.1.86). Catalysed by ketol-acid reductoisomerase: ilvC.
* Alternative to steps 2-3: (S)-2-Acetolactate => (R)-2,3-Dihydroxy-3-methylbutanoate. (R)-2,3-Dihydroxy-3-methylbutanoate + NADP+ <=> (S)-2-Acetolactate + NADPH + H+ (R04439, EC 1.1.1.86). Catalysed by ketol-acid reductoisomerase: ilvC.
4. (R)-2,3-Dihydroxy-3-methylbutanoate => 3-Methyl-2-oxobutanoic acid. (R)-2,3-Dihydroxy-3-methylbutanoate <=> 3-Methyl-2-oxobutanoic acid + H2O (R04441, EC 4.2.1.9). Catalysed by dihydroxy-acid dehydratase: MOC_3213, ilvD (MOC_3291).
5. 3-Methyl-2-oxobutanoic acid <=> L-Valine. L-Valine + 2-Oxoglutarate <=> 3-Methyl-2-oxobutanoic acid + L-Glutamate (R01214, EC 2.6.1.42). Catalysed by branched-chain amino acid aminotransferase: ilvE (MOC_6170).
6. New starting compound: 2-Oxobutanoate => (S)-2-Aceto-2-hydroxybutanoate. Pyruvate + 2-Oxobutanoate <=> (S)-2-Aceto-2-hydroxybutanoate + CO2 (R08648, EC 2.2.1.6). Catalysed by acetolactate synthase I/II/III large subunit: MOC_1113, MOC_2515, MOC_2834, ilvB; acetolactate synthase I/III small subunit: ilvN.
7. (S)-2-Aceto-2-hydroxybutanoate <=> (R)-3-Hydroxy-3-methyl-2-oxopentanoate (R05069, EC 1.1.1.86). Catalysed by ketol-acid reductoisomerase: ilvC.
8. (R)-3-Hydroxy-3-methyl-2-oxopentanoate => (R)-2,3-Dihydroxy-3-methylpentanoate. (R)-2,3-Dihydroxy-3-methylpentanoate + NADP+ <=> (R)-3-Hydroxy-3-methyl-2-oxopentanoate + NADPH + H+ (R05068, EC 1.1.1.86). Catalysed by ketol-acid reductoisomerase: ilvC.
9. (R)-2,3-Dihydroxy-3-methylpentanoate => (S)-3-Methyl-2-oxopentanoic acid. (R)-2,3-Dihydroxy-3-methylpentanoate <=> (S)-3-Methyl-2-oxopentanoic acid + H2O (R05070, EC 4.2.1.9). Catalysed by dihydroxy-acid dehydratase: MOC_3213, ilvD.
10. (S)-3-Methyl-2-oxopentanoic acid <=> L-Isoleucine. L-Isoleucine + 2-Oxoglutarate <=> (S)-3-Methyl-2-oxopentanoic acid + L-Glutamate (R02199, EC 2.6.1.42). Catalysed by branched-chain amino acid aminotransferase: ilvE.

[Reaction sequence 2]
1. L-Aspartate => 4-Phospho-L-aspartate. ATP + L-Aspartate <=> ADP + 4-Phospho-L-aspartate (R00480, EC 2.7.2.4). Catalysed by aspartate kinase: MOC_0138.
2. 4-Phospho-L-aspartate => L-Aspartate 4-semialdehyde. L-Aspartate 4-semialdehyde + Orthophosphate + NADP+ <=> 4-Phospho-L-aspartate + NADPH + H+ (R02291, EC 1.2.1.11). Catalysed by aspartate-semialdehyde dehydrogenase: asd (MOC_0124).
3. L-Aspartate 4-semialdehyde => (2S,4S)-4-Hydroxy-2,3,4,5-tetrahydrodipicolinate. L-Aspartate 4-semialdehyde + Pyruvate <=> (2S,4S)-4-Hydroxy-2,3,4,5-tetrahydrodipicolinate + H2O (R10147, EC 4.3.3.7). Catalysed by 4-hydroxy-tetrahydrodipicolinate synthase: MOC_1237, MOC_1905, dapA (MOC_2296).
4. (2S,4S)-4-Hydroxy-2,3,4,5-tetrahydrodipicolinate => 2,3,4,5-Tetrahydrodipicolinate. 2,3,4,5-Tetrahydrodipicolinate + NAD+ + H2O <=> (2S,4S)-4-Hydroxy-2,3,4,5-tetrahydrodipicolinate + NADH + H+ (R04198, EC 1.17.1.8). Catalysed by 4-hydroxy-tetrahydrodipicolinate reductase: dapB (MOC_0116). Alternatively: 2,3,4,5-Tetrahydrodipicolinate + NADP+ + H2O <=> (2S,4S)-4-Hydroxy-2,3,4,5-tetrahydrodipicolinate + NADPH + H+ (R04199, EC 1.17.1.8). Catalysed by 4-hydroxy-tetrahydrodipicolinate reductase: dapB.
5. 2,3,4,5-Tetrahydrodipicolinate => N-Succinyl-2-L-amino-6-oxoheptanedioate. Succinyl-CoA + 2,3,4,5-Tetrahydrodipicolinate + H2O <=> CoA + N-Succinyl-2-L-amino-6-oxoheptanedioate (R04365, EC 2.3.1.117). Catalysed by 2,3,4,5-tetrahydropyridine-2,6-dicarboxylate N-succinyltransferase: dapD (MOC_4806).
6. N-Succinyl-2-L-amino-6-oxoheptanedioate => N-Succinyl-LL-2,6-diaminoheptanedioate. N-Succinyl-LL-2,6-diaminoheptanedioate + 2-Oxoglutarate <=> N-Succinyl-2-L-amino-6-oxoheptanedioate + L-Glutamate (R04475, EC 2.6.1.17). Catalysed by acetylornithine/N-succinyldiaminopimelate aminotransferase: MOC_2744; N-succinyldiaminopimelate aminotransferase: MOC_4985.
7. N-Succinyl-LL-2,6-diaminoheptanedioate => LL-2,6-Diaminoheptanedioate. N-Succinyl-LL-2,6-diaminoheptanedioate + H2O <=> Succinate + LL-2,6-Diaminoheptanedioate (R02734, EC 3.5.1.18). Catalysed by succinyl-diaminopimelate desuccinylase: dapE (MOC_3533).
8. LL-2,6-Diaminoheptanedioate <=> meso-2,6-Diaminoheptanedioate (R02735, EC 5.1.1.7). Catalysed by diaminopimelate epimerase: dapF (MOC_5903).
9. meso-2,6-Diaminoheptanedioate => L-Lysine. meso-2,6-Diaminoheptanedioate <=> L-Lysine + CO2 (R00451, EC 4.1.1.20). Catalysed by diaminopimelate decarboxylase: lysA (MOC_4652).

[Reaction sequence 3 (genes listed for only part of it)]
1. L-Aspartate => 4-Phospho-L-aspartate. Reaction R00480 (MOC_0138), as in step 1 of reaction sequence 2.
2. 4-Phospho-L-aspartate => L-Aspartate 4-semialdehyde. Reaction R02291 (asd), as in step 2 of reaction sequence 2.
3. L-Aspartate 4-semialdehyde => L-Homoserine. L-Homoserine + NAD+ <=> L-Aspartate 4-semialdehyde + NADH + H+ (R01773, EC 1.1.1.3). Catalysed by homoserine dehydrogenase: MOC_3286. Alternatively: L-Homoserine + NADP+ <=> L-Aspartate 4-semialdehyde + NADPH + H+ (R01775, EC 1.1.1.3). Catalysed by homoserine dehydrogenase: MOC_3286.
4. L-Homoserine => O-Succinyl-L-homoserine. Succinyl-CoA + L-Homoserine <=> CoA + O-Succinyl-L-homoserine (R01777, EC 2.3.1.46). Catalysed by homoserine O-acetyltransferase/O-succinyltransferase: MOC_0450, metX (MOC_2284), MOC_6084.
5. O-Succinyl-L-homoserine => L-Cystathionine. O-Succinyl-L-homoserine + L-Cysteine <=> L-Cystathionine + Succinate (R03260, EC 2.5.1.48). Catalysed by cystathionine gamma-synthase: metB (MOC_5078), MOC_5805.
6. From the product of step 3: L-Homoserine => O-Phospho-L-homoserine. ATP + L-Homoserine <=> ADP + O-Phospho-L-homoserine (R01771, EC 2.7.1.39). Catalysed by homoserine kinase type II: thrB (MOC_4975).
7. O-Phospho-L-homoserine => L-Cystathionine. Reaction R13363. No gene is listed for this step.
8. L-Cystathionine => L-Homocysteine. L-Cystathionine + H2O <=> L-Homocysteine + Ammonia + Pyruvate (R01286, EC 4.4.1.13). Catalysed by cysteine-S-conjugate beta-lyase: metC (MOC_2574).
9. L-Homocysteine => L-Methionine. 5-Methyltetrahydrofolate + L-Homocysteine <=> Tetrahydrofolate + L-Methionine (R00946, EC 2.1.1.13). Catalysed by 5-methyltetrahydrofolate--homocysteine methyltransferase: metH (MOC_2524).

[Reaction sequence 4]
1. 5-Phospho-alpha-D-ribose 1-diphosphate => 1-(5-Phospho-D-ribosyl)-ATP. 1-(5-Phospho-D-ribosyl)-ATP + Diphosphate <=> ATP + 5-Phospho-alpha-D-ribose 1-diphosphate (R01071, EC 2.4.2.17). Catalysed by ATP phosphoribosyltransferase: hisG (MOC_4945); ATP phosphoribosyltransferase regulatory subunit: MOC_4944.
2. 1-(5-Phospho-D-ribosyl)-ATP => Phosphoribosyl-AMP. 1-(5-Phospho-D-ribosyl)-ATP + H2O <=> Phosphoribosyl-AMP + Diphosphate (R04035, EC 3.6.1.31). Catalysed by phosphoribosyl-ATP pyrophosphohydrolase: MOC_1227.
3. Phosphoribosyl-AMP => 5-(5-Phospho-D-ribosylaminoformimino)-1-(5-phosphoribosyl)-imidazole-4-carboxamide. Phosphoribosyl-AMP + H2O <=> 5-(5-Phospho-D-ribosylaminoformimino)-1-(5-phosphoribosyl)-imidazole-4-carboxamide (R04037, EC 3.5.4.19). Catalysed by phosphoribosyl-AMP cyclohydrolase: MOC_5325.
4. 5-(5-Phospho-D-ribosylaminoformimino)-1-(5-phosphoribosyl)-imidazole-4-carboxamide <=> N-(5'-Phospho-D-1'-ribulosylformimino)-5-amino-1-(5''-phospho-D-ribosyl)-4-imidazolecarboxamide (R04640, EC 5.3.1.16). Catalysed by phosphoribosylformimino-5-aminoimidazole carboxamide ribotide isomerase: hisA (MOC_0626); phosphoribosyl isomerase A: MOC_1180.
5. N-(5'-Phospho-D-1'-ribulosylformimino)-5-amino-1-(5''-phospho-D-ribosyl)-4-imidazolecarboxamide => D-erythro-1-(Imidazol-4-yl)glycerol 3-phosphate. N-(5'-Phospho-D-1'-ribulosylformimino)-5-amino-1-(5''-phospho-D-ribosyl)-4-imidazolecarboxamide + L-Glutamine <=> D-erythro-1-(Imidazol-4-yl)glycerol 3-phosphate + 1-(5'-Phosphoribosyl)-5-amino-4-imidazolecarboxamide + L-Glutamate (R04558, EC 4.3.2.10). Catalysed by imidazole glycerol-phosphate synthase subunit HisF: MOC_0627; imidazole glycerol-phosphate synthase subunit HisH: hisH (MOC_0625).
6. D-erythro-1-(Imidazol-4-yl)glycerol 3-phosphate => 3-(Imidazol-4-yl)-2-oxopropyl phosphate. D-erythro-1-(Imidazol-4-yl)glycerol 3-phosphate <=> 3-(Imidazol-4-yl)-2-oxopropyl phosphate + H2O (R03457, EC 4.2.1.19). Catalysed by imidazoleglycerol-phosphate dehydratase: MOC_0623.
7. 3-(Imidazol-4-yl)-2-oxopropyl phosphate => L-Histidinol phosphate. L-Histidinol phosphate + 2-Oxoglutarate <=> 3-(Imidazol-4-yl)-2-oxopropyl phosphate + L-Glutamate (R03243, EC 2.6.1.9). Catalysed by histidinol-phosphate aminotransferase: MOC_2278.
8. L-Histidinol phosphate => L-Histidinol. L-Histidinol phosphate + H2O <=> L-Histidinol + Orthophosphate (R03013, EC 3.1.3.15). Catalysed by histidinol-phosphatase: MOC_2543, MOC_5479.
9. L-Histidinol => L-Histidinal. L-Histidinol + NAD+ <=> L-Histidinal + NADH + H+ (R03012, EC 1.1.1.23). Catalysed by histidinol dehydrogenase: MOC_4028.
10. L-Histidinal => L-Histidine. L-Histidinal + H2O + NAD+ <=> L-Histidine + NADH + H+ (R01163, EC 1.1.1.23). Catalysed by histidinol dehydrogenase: MOC_4028.

[Reaction sequence 5]
1. Chorismate => Anthranilate. Chorismate + Ammonia <=> Anthranilate + Pyruvate + H2O (R00985, EC 4.1.3.27). Catalysed by anthranilate synthase component I: trpE (MOC_3482); anthranilate synthase component II: MOC_3481. Alternatively: Chorismate + L-Glutamine <=> Anthranilate + Pyruvate + L-Glutamate (R00986, EC 4.1.3.27). Catalysed by anthranilate synthase component I: trpE; anthranilate synthase component II: MOC_3481.
2. Anthranilate => N-(5-Phospho-D-ribosyl)anthranilate. N-(5-Phospho-D-ribosyl)anthranilate + Diphosphate <=> Anthranilate + 5-Phospho-alpha-D-ribose 1-diphosphate (R01073, EC 2.4.2.18). Catalysed by anthranilate phosphoribosyltransferase: MOC_3480.
3. N-(5-Phospho-D-ribosyl)anthranilate <=> 1-(2-Carboxyphenylamino)-1-deoxy-D-ribulose 5-phosphate (R03509, EC 5.3.1.24). Catalysed by phosphoribosylanthranilate isomerase: MOC_2883; phosphoribosyl isomerase A: MOC_1180.
4. 1-(2-Carboxyphenylamino)-1-deoxy-D-ribulose 5-phosphate => Indoleglycerol phosphate. 1-(2-Carboxyphenylamino)-1-deoxy-D-ribulose 5-phosphate <=> Indoleglycerol phosphate + CO2 + H2O (R03508, EC 4.1.1.48). Catalysed by indole-3-glycerol phosphate synthase: MOC_3479.
5. Indoleglycerol phosphate => L-Tryptophan. L-Serine + Indoleglycerol phosphate <=> L-Tryptophan + D-Glyceraldehyde 3-phosphate + H2O (R02722, EC 4.2.1.20). Catalysed by tryptophan synthase alpha chain: trpA (MOC_3889); tryptophan synthase beta chain: trpB (MOC_2275).

[Reaction sequence 6]
1. L-Glutamate => N-Acetyl-L-glutamate. Acetyl-CoA + L-Glutamate <=> CoA + N-Acetyl-L-glutamate (R00259, EC 2.3.1.1). Catalysed by glutamate N-acetyltransferase / amino-acid N-acetyltransferase: MOC_5628; N-acetylglutamate synthase: MOC_0833.
2. N-Acetyl-L-glutamate => N-Acetyl-L-glutamate 5-phosphate. ATP + N-Acetyl-L-glutamate <=> ADP + N-Acetyl-L-glutamate 5-phosphate (R02649, EC 2.7.2.8). Catalysed by acetylglutamate kinase: MOC_1169.
3. N-Acetyl-L-glutamate 5-phosphate => N-Acetyl-L-glutamate 5-semialdehyde. N-Acetyl-L-glutamate 5-semialdehyde + Orthophosphate + NADP+ <=> N-Acetyl-L-glutamate 5-phosphate + NADPH + H+ (R03443, EC 1.2.1.38). Catalysed by N-acetyl-gamma-glutamyl-phosphate reductase: argC (MOC_0576), MOC_1389.
4. N-Acetyl-L-glutamate 5-semialdehyde => N-Acetylornithine. N-Acetylornithine + 2-Oxoglutarate <=> N-Acetyl-L-glutamate 5-semialdehyde + L-Glutamate (R02283, EC 2.6.1.11). Catalysed by acetylornithine/N-succinyldiaminopimelate aminotransferase: MOC_2744.
5. N-Acetylornithine => L-Ornithine. N-Acetylornithine + H2O <=> Acetate + L-Ornithine (R00669, EC 3.5.1.16). Catalysed by acetylornithine deacetylase: MOC_1303, argE (MOC_1926), MOC_2739. Alternatively: N-Acetylornithine + L-Glutamate <=> L-Ornithine + N-Acetyl-L-glutamate (R02282, EC 2.3.1.35). Catalysed by glutamate N-acetyltransferase / amino-acid N-acetyltransferase: MOC_5628.

[Reaction sequence 7]
1. Glycerone phosphate <=> D-Glyceraldehyde 3-phosphate. D-Glyceraldehyde 3-phosphate <=> Glycerone phosphate (R01015, EC 5.3.1.1). Catalysed by triosephosphate isomerase (TIM): tpiA (MOC_3484).
2. D-Glyceraldehyde 3-phosphate <=> 3-Phospho-D-glyceroyl phosphate. D-Glyceraldehyde 3-phosphate + Orthophosphate + NAD+ <=> 3-Phospho-D-glyceroyl phosphate + NADH + H+ (R01061, EC 1.2.1.12). Catalysed by glyceraldehyde 3-phosphate dehydrogenase (phosphorylating): gap (MOC_0166).
3. 3-Phospho-D-glyceroyl phosphate <=> 3-Phospho-D-glycerate. ATP + 3-Phospho-D-glycerate <=> ADP + 3-Phospho-D-glyceroyl phosphate (R01512, EC 2.7.2.3). Catalysed by phosphoglycerate kinase: MOC_0164.
4. 3-Phospho-D-glycerate <=> 2-Phospho-D-glycerate. 2-Phospho-D-glycerate <=> 3-Phospho-D-glycerate (R01518, EC 5.4.2.11, 5.4.2.12). Catalysed by 2,3-bisphosphoglycerate-dependent phosphoglycerate mutase: MOC_0117; 2,3-bisphosphoglycerate-independent phosphoglycerate mutase: gpmI (MOC_5254).
5. 2-Phospho-D-glycerate <=> Phosphoenolpyruvate. 2-Phospho-D-glycerate <=> Phosphoenolpyruvate + H2O (R00658, EC 4.2.1.11). Catalysed by enolase 1/2/3: eno (MOC_1201).
6. Phosphoenolpyruvate => Pyruvate. ATP + Pyruvate <=> ADP + Phosphoenolpyruvate (R00200, EC 2.7.1.40). Catalysed by pyruvate kinase: MOC_0131, pyk (MOC_3863).

[Reaction sequence 8]
1. D-Fructose 6-phosphate + D-Glyceraldehyde 3-phosphate <=> D-Erythrose 4-phosphate + D-Xylulose 5-phosphate (R01067, EC 2.2.1.1). Catalysed by transketolase: MOC_2729, MOC_3367, MOC_3368, tkt (MOC_3372).
2. D-Erythrose 4-phosphate + D-Fructose 6-phosphate <=> Sedoheptulose 7-phosphate + D-Glyceraldehyde 3-phosphate. Sedoheptulose 7-phosphate + D-Glyceraldehyde 3-phosphate <=> D-Erythrose 4-phosphate + D-Fructose 6-phosphate (R08575, EC 2.2.1.2). Catalysed by transaldolase / glucose-6-phosphate isomerase: MOC_2731.
3. Sedoheptulose 7-phosphate + D-Glyceraldehyde 3-phosphate <=> D-Ribose 5-phosphate + D-Xylulose 5-phosphate (R01641, EC 2.2.1.1). Catalysed by transketolase: MOC_2729, MOC_3367, MOC_3368, tkt.
4. D-Xylulose 5-phosphate <=> D-Ribulose 5-phosphate. D-Ribulose 5-phosphate <=> D-Xylulose 5-phosphate (R01529, EC 5.1.3.1). Catalysed by ribulose-phosphate 3-epimerase: rpe (MOC_4078).
5. D-Ribulose 5-phosphate <=> D-Ribose 5-phosphate. D-Ribose 5-phosphate <=> D-Ribulose 5-phosphate (R01056, EC 5.3.1.6). Catalysed by ribose 5-phosphate isomerase A: rpiA (MOC_3066).

[Reaction sequence 9]
1. 3-Phospho-D-glycerate <=> 3-Phosphonooxypyruvate. 3-Phospho-D-glycerate + NAD+ <=> 3-Phosphonooxypyruvate + NADH + H+ (R01513, EC 1.1.1.95). Catalysed by D-3-phosphoglycerate dehydrogenase / 2-oxoglutarate reductase: MOC_1767, MOC_1849, MOC_2890, MOC_3914, MOC_5075.
2. 3-Phosphonooxypyruvate <=> O-Phospho-L-serine. O-Phospho-L-serine + 2-Oxoglutarate <=> 3-Phosphonooxypyruvate + L-Glutamate (R04173, EC 2.6.1.52). Catalysed by phosphoserine aminotransferase: MOC_4148.
3. O-Phospho-L-serine => L-Serine. O-Phospho-L-serine + H2O <=> L-Serine + Orthophosphate (R00582, EC 3.1.3.3). Catalysed by phosphoserine phosphatase: serB (MOC_5189).

[Reaction sequence 10]
1. Chorismate <=> Prephenate (R01715, EC 5.4.99.5). Catalysed by chorismate mutase: MOC_4140.
2. Prephenate => Phenylpyruvate. Prephenate <=> Phenylpyruvate + H2O + CO2 (R01373, EC 4.2.1.51). Catalysed by prephenate dehydratase: MOC_4173.
3. Phenylpyruvate => L-Phenylalanine. L-Phenylalanine + 2-Oxoglutarate <=> Phenylpyruvate + L-Glutamate (R00694, EC 2.6.1.1, 2.6.1.57, 2.6.1.9). Catalysed by aspartate aminotransferase: MOC_2191, MOC_3987; histidinol-phosphate aminotransferase: MOC_2278; aromatic-amino-acid transaminase: MOC_3913.

[Reaction sequence 11]
1. Chorismate => Prephenate. Reaction R01715 (MOC_4140), as in step 1 of reaction sequence 10.
2. Prephenate => L-Arogenate. Oxaloacetate + L-Arogenate <=> L-Aspartate + Prephenate (R01731, EC 2.6.1.57). Catalysed by aromatic-amino-acid transaminase: MOC_3913.
3. L-Arogenate => L-Tyrosine. L-Arogenate + NAD+ <=> L-Tyrosine + CO2 + NADH + H+ (R00732, EC 1.3.1.43). Catalysed by cyclohexadieny/prephenate dehydrogenase: MOC_2277.

[Reaction sequence 12]
1. Oxaloacetate + Acetyl-CoA => Citrate. Citrate + CoA <=> Acetyl-CoA + H2O + Oxaloacetate (R00351, EC 2.3.3.1). Catalysed by citrate synthase: gltA (MOC_2415).
2. Citrate => Isocitrate. Citrate <=> cis-Aconitate + H2O (R01325, EC 4.2.1.3). Catalysed by aconitate hydratase: MOC_0591, acnA (MOC_4102). Then: Isocitrate <=> cis-Aconitate + H2O (R01900, EC 4.2.1.3). Catalysed by aconitate hydratase: MOC_0591, acnA. Alternatively: Citrate <=> Isocitrate (R01324, EC 4.2.1.3). Catalysed by aconitate hydratase: MOC_0591, acnA.
3. Isocitrate => 2-Oxoglutarate. Isocitrate + NADP+ <=> Oxalosuccinate + NADPH + H+ (R01899, EC 1.1.1.42). Catalysed by isocitrate dehydrogenase: MOC_6269. Then: Oxalosuccinate <=> 2-Oxoglutarate + CO2 (R00268, EC 1.1.1.42). Catalysed by isocitrate dehydrogenase: MOC_6269. Alternatively: Isocitrate + NADP+ <=> 2-Oxoglutarate + CO2 + NADPH + H+ (R00267, EC 1.1.1.42). Catalysed by isocitrate dehydrogenase: MOC_6269.

[Reaction sequence 13]
1. L-Glutamate => L-Glutamyl 5-phosphate. ATP + L-Glutamate <=> ADP + L-Glutamyl 5-phosphate (R00239, EC 2.7.2.11). Catalysed by glutamate 5-kinase: MOC_0105.
2. L-Glutamyl 5-phosphate => L-Glutamate 5-semialdehyde. L-Glutamate 5-semialdehyde + Orthophosphate + NADP+ <=> L-Glutamyl 5-phosphate + NADPH + H+ (R03313, EC 1.2.1.41). Catalysed by glutamate-5-semialdehyde dehydrogenase: MOC_0104, MOC_3654.
3. L-Glutamate 5-semialdehyde => (S)-1-Pyrroline-5-carboxylate. L-Glutamate 5-semialdehyde <=> (S)-1-Pyrroline-5-carboxylate + H2O (R03314). Non-enzymatic.
4. (S)-1-Pyrroline-5-carboxylate => L-Proline. L-Proline + NADP+ <=> (S)-1-Pyrroline-5-carboxylate + NADPH + H+ (R01251, EC 1.5.1.2). Catalysed by pyrroline-5-carboxylate reductase: proC (MOC_5633).

[Reaction sequence 14]
1. Carbamoyl phosphate + L-Ornithine => L-Citrulline. Carbamoyl phosphate + L-Ornithine <=> Orthophosphate + L-Citrulline (R01398, EC 2.1.3.3). Catalysed by ornithine carbamoyltransferase: argF (MOC_2743).
2. L-Citrulline + L-Aspartate => N-(L-Arginino)succinate. ATP + L-Citrulline + L-Aspartate <=> AMP + Diphosphate + N-(L-Arginino)succinate (R01954, EC 6.3.4.5). Catalysed by argininosuccinate synthase: argG (MOC_0772).
3. N-(L-Arginino)succinate => L-Arginine + Fumarate. N-(L-Arginino)succinate <=> Fumarate + L-Arginine (R01086, EC 4.3.2.1). Catalysed by argininosuccinate lyase: MOC_0795, argH (MOC_5165).

[Reaction sequence 15]
1. L-Serine => O-Acetyl-L-serine. L-Serine + Acetyl-CoA <=> O-Acetyl-L-serine + CoA (R00586, EC 2.3.1.30). Catalysed by serine O-acetyltransferase: MOC_1770, cysE (MOC_4321), MOC_6055, MOC_6056.
2. O-Acetyl-L-serine + Hydrogen sulfide => L-Cysteine. O-Acetyl-L-serine + Hydrogen sulfide <=> L-Cysteine + Acetate (R00897, EC 2.5.1.47). Catalysed by cysteine synthase: MOC_1322, cysK (MOC_3869).

[Reaction sequence 16 (genes listed for only part of it)]
1. Phosphoenolpyruvate + D-Erythrose 4-phosphate => 2-Dehydro-3-deoxy-D-arabino-heptonate 7-phosphate. Phosphoenolpyruvate + D-Erythrose 4-phosphate + H2O <=> 2-Dehydro-3-deoxy-D-arabino-heptonate 7-phosphate + Orthophosphate (R01826, EC 2.5.1.54). Catalysed by 3-deoxy-7-phosphoheptulonate synthase: MOC_3061.
2. 2-Dehydro-3-deoxy-D-arabino-heptonate 7-phosphate => 3-Dehydroquinate. Reaction R03083. No gene is listed for this step.
3. 3-Dehydroquinate => 3-Dehydroshikimate. 3-Dehydroquinate <=> 3-Dehydroshikimate + H2O (R03084, EC 4.2.1.10). Catalysed by 3-dehydroquinate dehydratase II: MOC_5883.
4. 3-Dehydroshikimate => Shikimate. Shikimate + NADP+ <=> 3-Dehydroshikimate + NADPH + H+ (R02413, EC 1.1.1.25). Catalysed by shikimate dehydrogenase: MOC_4937.
5. Shikimate => Shikimate 3-phosphate. ATP + Shikimate <=> ADP + Shikimate 3-phosphate (R02412, EC 2.7.1.71). Catalysed by shikimate kinase: MOC_0846.
6. Shikimate 3-phosphate => 5-O-(1-Carboxyvinyl)-3-phosphoshikimate. Phosphoenolpyruvate + Shikimate 3-phosphate <=> Orthophosphate + 5-O-(1-Carboxyvinyl)-3-phosphoshikimate (R03460, EC 2.5.1.19). Catalysed by 3-phosphoshikimate 1-carboxyvinyltransferase: aroA (MOC_6199).
7. 5-O-(1-Carboxyvinyl)-3-phosphoshikimate => Chorismate. 5-O-(1-Carboxyvinyl)-3-phosphoshikimate <=> Chorismate + Orthophosphate (R01714, EC 4.2.3.5). Catalysed by chorismate synthase: aroC (MOC_3122).

[Reaction sequence 17]
1. Chorismate => Prephenate. Reaction R01715 (MOC_4140), as in step 1 of reaction sequence 10.
2. Prephenate => 3-(4-Hydroxyphenyl)pyruvate. Prephenate + NAD+ <=> 3-(4-Hydroxyphenyl)pyruvate + CO2 + NADH + H+ (R01728, EC 1.3.1.12). Catalysed by cyclohexadieny/prephenate dehydrogenase: MOC_2277.
3. 3-(4-Hydroxyphenyl)pyruvate => L-Tyrosine. L-Tyrosine + 2-Oxoglutarate <=> 3-(4-Hydroxyphenyl)pyruvate + L-Glutamate (R00734, EC 2.6.1.1, 2.6.1.57, 2.6.1.9). Catalysed by aspartate aminotransferase: MOC_2191, MOC_3987; histidinol-phosphate aminotransferase: MOC_2278; aromatic-amino-acid transaminase: MOC_3913.

[Reaction sequence 18 (genes listed for only part of it)]
1. Pyruvate => (R)-2-Methylmalate. Reaction R07399. No gene is listed for this step.
2. (R)-2-Methylmalate => 2-Methylmaleate. (R)-2-Methylmalate <=> 2-Methylmaleate + H2O (R03896, EC 4.2.1.35). Catalysed by 3-isopropylmalate/(R)-2-methylmalate dehydratase large subunit: MOC_0946; 3-isopropylmalate/(R)-2-methylmalate dehydratase small subunit: MOC_1179.
3. 2-Methylmaleate => D-erythro-3-Methylmalate. 2-Methylmaleate + H2O <=> D-erythro-3-Methylmalate (R03898, EC 4.2.1.35). Catalysed by 3-isopropylmalate/(R)-2-methylmalate dehydratase large subunit: MOC_0946; 3-isopropylmalate/(R)-2-methylmalate dehydratase small subunit: MOC_1179.
4. D-erythro-3-Methylmalate => 2-Oxobutanoate. 2-Oxobutanoate + CO2 + NADH + H+ <=> D-erythro-3-Methylmalate + NAD+ (R00994, EC 1.1.1.85). Catalysed by 3-isopropylmalate dehydrogenase: leuB (MOC_3034).

[Further reactions]
* N-Acetyl-L-citrulline => L-Citrulline. N-Acetyl-L-citrulline + H2O <=> Acetate + L-Citrulline (R09107, EC 3.5.1.16). Catalysed by acetylornithine deacetylase: MOC_1303, argE, MOC_2739.
* L-Threonine => 2-Oxobutanoate. L-Threonine <=> 2-Oxobutanoate + Ammonia (R00996, EC 4.3.1.19). Catalysed by threonine dehydratase: ilvA (MOC_0792).
* L-Methionine => S-Adenosyl-L-methionine. Orthophosphate + Diphosphate + S-Adenosyl-L-methionine <=> ATP + L-Methionine + H2O (R00177, EC 2.5.1.6). Catalysed by S-adenosylmethionine synthetase: metK (MOC_5152).
* S-Adenosyl-L-homocysteine => S-Ribosyl-L-homocysteine. S-Adenosyl-L-homocysteine + H2O <=> S-Ribosyl-L-homocysteine + Adenine (R00194, EC 3.2.2.9). Catalysed by adenosylhomocysteine nucleosidase: MOC_6002.
* L-Arginine => L-Ornithine + Urea. L-Arginine + H2O <=> L-Ornithine + Urea (R00551, EC 3.5.3.1). Catalysed by arginase: rocF (MOC_2902).
* O-Phospho-L-homoserine => L-Threonine. O-Phospho-L-homoserine + H2O <=> L-Threonine + Orthophosphate (R01466, EC 4.2.3.1). Catalysed by threonine synthase: MOC_1919, thrC (MOC_1967).
* D-Fructose 1,6-bisphosphate <=> D-Glyceraldehyde 3-phosphate. D-Fructose 1,6-bisphosphate <=> Glycerone phosphate + D-Glyceraldehyde 3-phosphate (R01068, EC 4.1.2.13). Catalysed by fructose-bisphosphate aldolase, class II: fba (MOC_0162); fructose-bisphosphate aldolase, class I: MOC_1334.
* L-Arogenate => L-Phenylalanine. L-Arogenate <=> L-Phenylalanine + H2O + CO2 (R00691, EC 4.2.1.51). Catalysed by prephenate dehydratase: MOC_4173.
* D-Ribose 5-phosphate => 5-Phospho-alpha-D-ribose 1-diphosphate. ATP + D-Ribose 5-phosphate <=> AMP + 5-Phospho-alpha-D-ribose 1-diphosphate (R01049, EC 2.7.6.1). Catalysed by ribose-phosphate pyrophosphokinase: MOC_1863.
* 3-Methyl-2-oxobutanoic acid => alpha-Isopropylmalate. alpha-Isopropylmalate + CoA <=> Acetyl-CoA + 3-Methyl-2-oxobutanoic acid + H2O (R01213, EC 2.3.3.13). Catalysed by 2-isopropylmalate synthase: leuA (MOC_3031).
* alpha-Isopropylmalate => (2R,3S)-3-Isopropylmalate. (2R,3S)-3-Isopropylmalate <=> alpha-Isopropylmalate (R10170, EC 4.2.1.33). Catalysed by 3-isopropylmalate/(R)-2-methylmalate dehydratase large subunit: MOC_0946; 3-isopropylmalate/(R)-2-methylmalate dehydratase small subunit: MOC_1179.
* (2R,3S)-3-Isopropylmalate => 4-Methyl-2-oxopentanoate. (2R,3S)-3-Isopropylmalate + NAD+ <=> 4-Methyl-2-oxopentanoate + CO2 + NADH + H+ (R10052, EC 1.1.1.85). Catalysed by 3-isopropylmalate dehydrogenase: leuB.
* L-Aspartate <=> Oxaloacetate. L-Aspartate + 2-Oxoglutarate <=> Oxaloacetate + L-Glutamate (R00355, EC 2.6.1.1). Catalysed by aspartate aminotransferase: MOC_2191, MOC_3987.
* L-Glutamate => L-Glutamine. ATP + L-Glutamate + Ammonia <=> ADP + Orthophosphate + L-Glutamine (R00253, EC 6.3.1.2). Catalysed by glutamine synthetase: glnA (MOC_5837), MOC_5839.
* L-Glutamine => L-Glutamate. 2 L-Glutamate + NADP+ <=> L-Glutamine + 2-Oxoglutarate + NADPH + H+ (R00114, EC 1.4.1.13). Catalysed by glutamate synthase (NADPH) large chain: MOC_0035; glutamate synthase (NADPH) small chain: MOC_0036.
* L-Threonine <=> Glycine. L-Threonine <=> Glycine + Acetaldehyde (R00751, EC 4.1.2.48). Catalysed by threonine aldolase: MOC_0009, MOC_6118.
* Glycine <=> L-Serine. 5,10-Methylenetetrahydrofolate + Glycine + H2O <=> Tetrahydrofolate + L-Serine (R00945, EC 2.1.2.1). Catalysed by glycine hydroxymethyltransferase: MOC_4517.
* L-Serine => Pyruvate. L-Serine <=> Pyruvate + Ammonia (R00220, EC 4.3.1.17, 4.3.1.19). Catalysed by L-serine dehydratase: MOC_5125, MOC_5387; threonine dehydratase: ilvA.
* (S)-1-Pyrroline-5-carboxylate => L-Proline. L-Proline + NAD+ <=> (S)-1-Pyrroline-5-carboxylate + NADH + H+ (R01248, EC 1.5.1.2). Catalysed by pyrroline-5-carboxylate reductase: proC.
* O-Phospho-L-serine => L-Cysteine. O-Phospho-L-serine + Hydrogen sulfide <=> L-Cysteine + Orthophosphate (R07274, EC 2.5.1.47). Catalysed by cysteine synthase: MOC_1322, cysK.
* L-Histidinol => L-Histidine. L-Histidinol + 2 NAD+ + H2O <=> L-Histidine + 2 NADH + 2 H+ (R01158, EC 1.1.1.23). Catalysed by histidinol dehydrogenase: MOC_4028.
* L-Leucine <=> 4-Methyl-2-oxopentanoate. L-Leucine + 2-Oxoglutarate <=> 4-Methyl-2-oxopentanoate + L-Glutamate (R01090, EC 2.6.1.42). Catalysed by branched-chain amino acid aminotransferase: ilvE.

This pathway is Biosynthesis of amino acids - Methylobacterium oryzae.
KEGG pathway mor01230
Class: Pathway map

[Modules complete in this genome]
* Valine/isoleucine biosynthesis, pyruvate => valine / 2-oxobutanoate => isoleucine (M00019)
* Serine biosynthesis, glycerate-3P => serine (M00020)
* Cysteine biosynthesis, serine => cysteine (M00021)
* Tryptophan biosynthesis, chorismate => tryptophan (M00023)
* Phenylalanine biosynthesis, chorismate => phenylpyruvate => phenylalanine (M00024)
* Histidine biosynthesis, PRPP => histidine (M00026)
* Ornithine biosynthesis, glutamate => ornithine (M00028)
* Tyrosine biosynthesis, chorismate => arogenate => tyrosine (M00040)
* Citrate cycle, first carbon oxidation, oxaloacetate => 2-oxoglutarate (M00010)
* Glycolysis, core module involving three-carbon compounds (M00002)
* PRPP biosynthesis, ribose-5P => PRPP (M00005)
* Pentose phosphate pathway, non-oxidative phase, fructose-6P => ribose-5P (M00007)
* Proline biosynthesis, glutamate => proline (M00015)
* Lysine biosynthesis, succinyl-DAP pathway, aspartate => lysine (M00016)
* Methionine biosynthesis, aspartate => homoserine => methionine (M00017)
* Threonine biosynthesis, aspartate => homoserine => threonine (M00018)
* Isoleucine biosynthesis, threonine => 2-oxobutanoate => isoleucine (M00570)
* Leucine biosynthesis, 2-oxoisovalerate => 2-oxoisocaproate (M00432)
* Arginine biosynthesis, ornithine => arginine (M00844)
